AGORA 1.03 Enterococcus saccharolyticus DSM8903: CoA synthesis
Organism: Enterococcus saccharolyticus DSM8903
11 reactions and 10 genes.

1. acyl-carrier protein synthase, EC 2.7.8.7
   apoprotein + CoA => acyl carrier protein + H+ + adenosine 3,5-bismonophosphate(4-)  (cytosol)
   Genes: g.1031.peg.935 or g.1031.peg.1560

2. 2 dehydropantoate formaldehyde lyase 3 methyl 2 oxobutanoate forming
   2-Dehydropantoate <=> 3-methyl-2-oxobutanoate + formaldehyde  (cytosol)
   Genes: g.1031.peg.1440

3. 3-methyl-2-oxobutanoate hydroxymethyltransferase, EC 2.1.2.11
   3-methyl-2-oxobutanoate + H2O + 5,10-Methylenetetrahydrofolate => 2-Dehydropantoate + 5,6,7,8-Tetrahydrofolate  (cytosol)
   Genes: g.1031.peg.2728 or g.1031.peg.1440

4. 2 dehydropantoate 2 reductase
   2-Dehydropantoate + H+ + NADPH <=> NADP+ + (R)-Pantoate  (cytosol)
   Genes: g.1031.peg.172

5. pantothenate synthase, EC 6.3.2.1
   beta-alanine + ATP + (R)-Pantoate => AMP + H+ + (R)-Pantothenate + Diphosphate  (cytosol)
   Genes: g.1031.peg.2495

6. Pantothenate Kinase, EC 2.7.1.33
   ATP + (R)-Pantothenate => D-4-Phosphopantothenate + ADP + H+  (cytosol)
   Genes: g.1031.peg.2956

7. Phosphopantothenate-Cysteine Ligase, EC 6.3.2, 6.3.2.5
   D-4-Phosphopantothenate + ATP + L-cysteine => N-((R)-4-Phosphopantothenoyl)-L-cysteine + AMP + H+ + Diphosphate  (cytosol)
   Genes: g.1031.peg.1444

8. Phosphopantothenoylcysteine Decarboxylase, EC 4.1.1.36
   N-((R)-4-Phosphopantothenoyl)-L-cysteine + H+ => CO2 + Pantetheine 4-phosphate  (cytosol)
   Genes: g.1031.peg.1444 and g.1031.peg.1444

9. Phosphopantetheine Adenylyltransferase (Ec 2.7.7.3)
   ATP + H+ + Pantetheine 4-phosphate => Dephospho-CoA + Diphosphate  (cytosol)
   Genes: g.1031.peg.1260

10. Dephospho Coenzyme A Kinase, EC 2.7.1.24
   ATP + Dephospho-CoA => ADP + CoA + H+  (cytosol)
   Genes: g.1031.peg.1294

11. (R)-4-Phosphopantothenate:L-Cysteine Ligase Ec:6.3.2.5
   D-4-Phosphopantothenate + CTP + L-cysteine => N-((R)-4-Phosphopantothenoyl)-L-cysteine + CMP + H+ + Diphosphate  (cytosol)
   Genes: g.1031.peg.1444